A KEGG organism pathway
Organism: Escherichia coli UMNK88 (ETEC, porcine) (Prokaryotes > Bacteria > Enterobacteria > Escherichia)
Projected from a reference pathway through KEGG orthologs, so not all of it need apply to this organism.

[Reaction sequence 1]
1) beta-D-Glucose 6-phosphate => D-Glucono-1,5-lactone 6-phosphate. beta-D-Glucose 6-phosphate + NADP+ <=> D-Glucono-1,5-lactone 6-phosphate + NADPH + H+ (R02736, EC 1.1.1.363, 1.1.1.49). Catalysed by glucose-6-phosphate 1-dehydrogenase: zwf (UMNK88_2323). Alternatively: beta-D-Glucose 6-phosphate + NAD+ <=> D-Glucono-1,5-lactone 6-phosphate + NADH + H+ (R10907, EC 1.1.1.363). Catalysed by glucose-6-phosphate 1-dehydrogenase: zwf.
2) D-Glucono-1,5-lactone 6-phosphate => 6-Phospho-D-gluconate. D-Glucono-1,5-lactone 6-phosphate + H2O <=> 6-Phospho-D-gluconate (R02035, EC 3.1.1.31). Catalysed by 6-phosphogluconolactonase: UMNK88_806.
3) 6-Phospho-D-gluconate => D-Ribulose 5-phosphate. 6-Phospho-D-gluconate + NADP+ <=> D-Ribulose 5-phosphate + CO2 + NADPH + H+ (R01528, EC 1.1.1.44). Catalysed by 6-phosphogluconate dehydrogenase: gnd (UMNK88_2577). Alternatively: 6-Phospho-D-gluconate + NAD+ <=> D-Ribulose 5-phosphate + CO2 + NADH + H+ (R10221, EC 1.1.1.343). Catalysed by 6-phosphogluconate dehydrogenase: gnd.
4) D-Ribulose 5-phosphate <=> D-Xylulose 5-phosphate (R01529, EC 5.1.3.1). Catalysed by ribulose-phosphate 3-epimerase: rpe (UMNK88_4152).
5) From the product of step 3: D-Ribulose 5-phosphate <=> D-Ribose 5-phosphate. D-Ribose 5-phosphate <=> D-Ribulose 5-phosphate (R01056, EC 5.3.1.6). Catalysed by ribose 5-phosphate isomerase A: rpiA (UMNK88_3609); ribose 5-phosphate isomerase B: rpiB (UMNK88_4955).
6) D-Ribose 5-phosphate + D-Xylulose 5-phosphate <=> Sedoheptulose 7-phosphate + D-Glyceraldehyde 3-phosphate. Sedoheptulose 7-phosphate + D-Glyceraldehyde 3-phosphate <=> D-Ribose 5-phosphate + D-Xylulose 5-phosphate (R01641, EC 2.2.1.1). Catalysed by transketolase: tkt (UMNK88_3059), tkt (UMNK88_3631).
7) Sedoheptulose 7-phosphate + D-Glyceraldehyde 3-phosphate <=> D-Erythrose 4-phosphate + D-Fructose 6-phosphate (R08575, EC 2.2.1.2). Catalysed by transaldolase: talB (UMNK88_7), tal (UMNK88_3058).
8) D-Erythrose 4-phosphate + D-Xylulose 5-phosphate <=> D-Fructose 6-phosphate + D-Glyceraldehyde 3-phosphate. D-Fructose 6-phosphate + D-Glyceraldehyde 3-phosphate <=> D-Erythrose 4-phosphate + D-Xylulose 5-phosphate (R01067, EC 2.2.1.1). Catalysed by transketolase: tkt.
9) D-Fructose 6-phosphate <=> alpha-D-Glucose 6-phosphate. alpha-D-Glucose 6-phosphate <=> D-Fructose 6-phosphate (R13199, EC 5.3.1.9). Catalysed by glucose-6-phosphate isomerase: UMNK88_4877.
10) alpha-D-Glucose 6-phosphate <=> beta-D-Glucose 6-phosphate (R02739, EC 5.3.1.9). Catalysed by glucose-6-phosphate isomerase: UMNK88_4877.

[Reaction sequence 2]
1) beta-D-Glucose 6-phosphate => D-Glucono-1,5-lactone 6-phosphate. Reaction R02736 (zwf), as in step 1 of reaction sequence 1.
2) D-Glucono-1,5-lactone 6-phosphate => 6-Phospho-D-gluconate. Reaction R02035 (UMNK88_806), as in step 2 of reaction sequence 1.
3) 6-Phospho-D-gluconate => 2-Dehydro-3-deoxy-6-phospho-D-gluconate. 6-Phospho-D-gluconate <=> 2-Dehydro-3-deoxy-6-phospho-D-gluconate + H2O (R02036, EC 4.2.1.12). Catalysed by phosphogluconate dehydratase: edd (UMNK88_2322).
4) 2-Dehydro-3-deoxy-6-phospho-D-gluconate <=> D-Glyceraldehyde 3-phosphate + Pyruvate (R05605, EC 4.1.2.14). Catalysed by 2-dehydro-3-deoxyphosphogluconate aldolase / (4S)-4-hydroxy-2-oxoglutarate aldolase: eda (UMNK88_2321).

[Reaction sequence 3 (genes listed for only part of it)]
1) D-Ribulose 5-phosphate + Formaldehyde <=> D-arabino-Hex-3-ulose 6-phosphate. Reaction R05338. No gene is listed for this step.
2) D-arabino-Hex-3-ulose 6-phosphate <=> D-Fructose 6-phosphate. Reaction R05339. No gene is listed for this step.
3) D-Fructose 6-phosphate => D-Fructose 1,6-bisphosphate. ATP + D-Fructose 6-phosphate <=> ADP + D-Fructose 1,6-bisphosphate (R00756, EC 2.7.1.11). Catalysed by 6-phosphofructokinase 1: pfkA (UMNK88_4753); 6-phosphofructokinase 2: pfkB (UMNK88_2187).
4) D-Fructose 1,6-bisphosphate <=> D-Glyceraldehyde 3-phosphate. D-Fructose 1,6-bisphosphate <=> Glycerone phosphate + D-Glyceraldehyde 3-phosphate (R01068, EC 4.1.2.13). Catalysed by fructose-bisphosphate aldolase, class II: fbaA (UMNK88_3621); fructose-bisphosphate aldolase, class I: UMNK88_2640.

[Further reactions]
* D-Ribose 5-phosphate <=> 5-Phospho-alpha-D-ribose 1-diphosphate. ATP + D-Ribose 5-phosphate <=> AMP + 5-Phospho-alpha-D-ribose 1-diphosphate (R01049, EC 2.7.6.1). Catalysed by ribose-phosphate pyrophosphokinase: prs (UMNK88_1523).
* 2-Dehydro-3-deoxy-D-gluconate => 2-Dehydro-3-deoxy-6-phospho-D-gluconate. ATP + 2-Dehydro-3-deoxy-D-gluconate <=> ADP + 2-Dehydro-3-deoxy-6-phospho-D-gluconate (R01541, EC 2.7.1.45). Catalysed by 2-dehydro-3-deoxygluconokinase: UMNK88_4305.
* D-Fructose 1,6-bisphosphate => D-Fructose 6-phosphate. D-Fructose 1,6-bisphosphate + H2O <=> D-Fructose 6-phosphate + Orthophosphate (R00762, EC 3.1.3.11). Catalysed by fructose-1,6-bisphosphatase II: glpX (UMNK88_4762), glpX (UMNK88_3626); fructose-1,6-bisphosphatase I: UMNK88_5178.
* alpha-D-Glucose 6-phosphate <=> beta-D-Fructose 6-phosphate (R02740, EC 5.3.1.9). Catalysed by glucose-6-phosphate isomerase: UMNK88_4877.
* D-Gluconic acid => 6-Phospho-D-gluconate. ATP + D-Gluconic acid <=> ADP + 6-Phospho-D-gluconate (R01737, EC 2.7.1.12). Catalysed by gluconokinase: UMNK88_4206.
* D-Gluconic acid <=> 2-Keto-D-gluconic acid. D-Gluconic acid + NADP+ <=> 2-Keto-D-gluconic acid + NADPH + H+ (R01739, EC 1.1.1.215). Catalysed by glyoxylate/hydroxypyruvate/2-ketogluconate reductase: UMNK88_4336.
* D-Ribose <=> D-Ribose 5-phosphate. ATP + D-Ribose <=> ADP + D-Ribose 5-phosphate (R01051, EC 2.7.1.15). Catalysed by ribokinase: rbsK (UMNK88_4564).
* alpha-D-Ribose 1-phosphate <=> D-Ribose 5-phosphate (R01057, EC 5.4.2.2, 5.4.2.7). Catalysed by phosphoglucomutase: pgm (UMNK88_725); phosphopentomutase: UMNK88_4145, deoB (UMNK88_5302).
* 2-Deoxy-D-ribose 1-phosphate <=> 2-Deoxy-D-ribose 5-phosphate (R02749, EC 5.4.2.7). Catalysed by phosphopentomutase: UMNK88_4145, deoB.
* 2-Deoxy-D-ribose 5-phosphate <=> D-Glyceraldehyde 3-phosphate. 2-Deoxy-D-ribose 5-phosphate <=> D-Glyceraldehyde 3-phosphate + Acetaldehyde (R01066, EC 4.1.2.4). Catalysed by deoxyribose-phosphate aldolase: deoC (UMNK88_5300).
* Deoxyribose <=> 2-Deoxy-D-ribose 5-phosphate. 2-Deoxy-D-ribose 5-phosphate + ADP <=> Deoxyribose + ATP (R02750, EC 2.7.1.15). Catalysed by ribokinase: rbsK.
* D-Glucose => D-Glucono-1,5-lactone. D-Glucose + Ubiquinone <=> D-Glucono-1,5-lactone + Ubiquinol (R06620, EC 1.1.5.2). Catalysed by quinoprotein glucose dehydrogenase: UMNK88_123.
* D-Ribose 1,5-bisphosphate => 5-Phospho-alpha-D-ribose 1-diphosphate. D-Ribose 1,5-bisphosphate + ATP <=> 5-Phospho-alpha-D-ribose 1-diphosphate + ADP (R06836, EC 2.7.4.23). Catalysed by ribose 1,5-bisphosphokinase: phnN (UMNK88_4960).

This pathway is Pentose phosphate pathway - Escherichia coli UMNK88 (ETEC, porcine).
KEGG pathway eun00030
Class: Metabolism > Carbohydrate metabolism

[Modules complete in this genome]
* Glucuronate degradation, glucuronate => pyruvate + glyceraldehyde-3P (M00061)
* Pentose phosphate pathway (Pentose phosphate cycle) (M00004)
* PRPP biosynthesis, ribose-5P => PRPP (M00005)
* Pentose phosphate pathway, oxidative phase, glucose-6P => ribulose-5P (M00006)
* Pentose phosphate pathway, non-oxidative phase, fructose-6P => ribose-5P (M00007)
* Entner-Doudoroff pathway, glucose-6P => glyceraldehyde-3P + pyruvate (M00008)
* Galacturonate degradation, bacteria, galacturonate => pyruvate + glyceraldehyde-3P (M00631)
